Histidine metabolism in Escherichia coli E22
Subsystem of AGORA2 Escherichia coli E22, a genome-scale metabolic model of Escherichia coli E22, version 2.01. It holds 16 reactions and 20 genes.

1. ATP phosphoribosyltransferase, EC 2.4.2.17
   ATP + 5-Phospho-alpha-D-ribose 1-diphosphate → Diphosphate + 1-(5-Phosphoribosyl)-ATP  (cytosol)
   Genes: WP_000131782.1 or ECE22_RS06080
   MetaNetX MNXR68424

2. phosphoribosyl-ATP pyrophosphatase, EC 3.6.1.31
   H2O + 1-(5-Phosphoribosyl)-ATP → H+ + Diphosphate + 1-(5-Phosphoribosyl)-AMP  (cytosol)
   Genes: ECE22_RS06115 and ECE22_RS06115
   MetaNetX MNXR4426

3. phosphoribosyl-AMP cyclohydrolase, EC 3.5.4.19
   H2O + 1-(5-Phosphoribosyl)-AMP → 1-(5-Phosphoribosyl)-5-[(5-phosphoribosylamino)methylideneamino]imidazole-4-carboxamide  (cytosol)
   Genes: ECE22_RS06115 and ECE22_RS06115
   MetaNetX MNXR4424

4. 1-(5-phosphoribosyl)-5-[(5-phosphoribosylamino)methylideneamino)imidazole-4-carboxamide isomerase, EC 5.3.1.16
   1-(5-Phosphoribosyl)-5-[(5-phosphoribosylamino)methylideneamino]imidazole-4-carboxamide ⇌ 5-[(5-phospho-1-deoxyribulos-1-ylamino)methylideneamino]-1-(5-phosphoribosyl)imidazole-4-carboxamide  (cytosol)
   Genes: ECE22_RS06105
   MetaNetX MNXR4439

5. Imidazole-glycerol-3-phosphate synthase, EC 2.4.2.-
   L-glutamine + 5-[(5-phospho-1-deoxyribulos-1-ylamino)methylideneamino]-1-(5-phosphoribosyl)imidazole-4-carboxamide → 5-Amino-1-(5-Phospho-D-ribosyl)imidazole-4-carboxamide + D-erythro-1-(Imidazol-4-yl)glycerol 3-phosphate + L-glutamate + H+  (cytosol)
   Genes: ECE22_RS06100 and (ECE22_RS06110 or WP_000880182.1)
   MetaNetX MNXR31741

6. imidazoleglycerol-phosphate dehydratase, EC 4.2.1.19
   D-erythro-1-(Imidazol-4-yl)glycerol 3-phosphate → H2O + 3-(Imidazol-4-yl)-2-oxopropyl phosphate  (cytosol)
   Genes: ECE22_RS06095
   MetaNetX MNXR3090

7. Histidinol-phosphate aminotransferase (EC 2.6.1.9)
   2-Oxoglutarate + L-Histidinol phosphate ⇌ L-glutamate + 3-(Imidazol-4-yl)-2-oxopropyl phosphate  (cytosol)
   Genes: unknown gene and (ECE22_RS06090 or WP_000108980.1)
   MetaNetX MNXR31722

8. formimidoylglutamase, EC 3.5.3.8
   N-Formimidoyl-L-glutamate + H2O + H+ → Formamide + L-glutamate  (cytosol)
   Genes: ECE22_RS25525
   MetaNetX MNXR33152

9. histidinol-phosphatase, EC 3.1.3.15
   H2O + L-Histidinol phosphate → L-Histidinol + phosphate  (cytosol)
   Genes: ECE22_RS06095
   MetaNetX MNXR2969

10. histidinol dehydrogenase, EC 1.1.1.23
   H2O + L-Histidinol + 2 NAD+ → 3 H+ + L-histidine + 2 NADH  (cytosol)
   Genes: WP_001298841.1 or ECE22_RS06085
   MetaNetX MNXR2968

11. Histidine Decarboxylase, EC 4.1.1.22, 4.1.1.28
   H+ + L-histidine → CO2 + Histamine  (cytosol)
   Genes: WP_001005595.1 or ECE22_RS11905
   Rhea 20843; KEGG R01167; MetaNetX MNXR100581

12. L-histidinol:NAD+ oxidoreductase
   L-Histidinol + NAD+ ⇌ H+ + L-Histidinal + NADH  (cytosol)
   Genes: (ECE22_RS06085 or WP_001298841.1) or (WP_001298841.1 or ECE22_RS06085)
   MetaNetX MNXR58251

13. L-histidinal:NAD+ oxidoreductase
   H2O + L-Histidinal + NAD+ → 2 H+ + L-histidine + NADH  (cytosol)
   Genes: (ECE22_RS06085 or WP_001298841.1) or (WP_001298841.1 or ECE22_RS06085)
   MetaNetX MNXR59227

14. Imidazole Acetaldeyde Dehydrogenase, EC 1.2.1.3
   H2O + imidazole-4-acetaldehyde + NAD+ → 2 H+ + imidazol-4-ylacetate + NADH  (cytosol)
   Genes: WP_001075711.1 or WP_000183978.1 or WP_000115948.1
   Rhea 31062; KEGG R04065; MetaNetX MNXR95745

15. iad[c] amidohydrolase, EC 3.5.1.4
   H2O + Indole-3-acetamide → indole-3-acetate + Ammonium  (cytosol)
   Genes: ECE22_RS08020
   MetaNetX MNXR81679

16. N-Formyl-L-aspartate amidohydrolase
   H2O + N-Formyl-L-aspartate ⇌ L-aspartate + Formate  (cytosol)
   Genes: ECE22_RS22195

Genes: WP_000131782.1, ECE22_RS06080, ECE22_RS25525, WP_001005595.1, ECE22_RS11905, WP_001298841.1, ECE22_RS06085, ECE22_RS06095, ECE22_RS06090, WP_000108980.1, ECE22_RS06100, ECE22_RS06110, WP_000880182.1, WP_001075711.1, WP_000183978.1, WP_000115948.1, ECE22_RS08020, ECE22_RS22195, ECE22_RS06115, ECE22_RS06105